One subsystem of AGORA2 Salmonella enterica subsp enterica serovar Enteritidis str 485549 17, a genome-scale metabolic model of Salmonella enterica subsp enterica serovar Enteritidis str 485549 17, version 2.01: 20 reactions and 23 genes.

reaction | equation | compartment | EC | gene rule | PMID
Methyltransferase | 5 Methyltetrahydropteroyltri L glutamate + S-Adenosyl-L-homocysteine + H+ ⇌ S-Adenosyl-L-methionine + Tetrahydropteroyltri L glutamate | cytosol | 2.1.1.- | SEEE4917_RS37365 | -
S-adenosylhomocysteine nucleosidase reversible | S-Adenosyl-L-homocysteine + H2O ⇌ Adenine + S-Ribosyl-L-homocysteine | cytosol | 3.2.2.9 | SEEE4917_RS37750 and SEEE4917_RS37750 | -
S-ribosylhomocysteine cleavage enzyme | S-Ribosyl-L-homocysteine → 4,5-dihydroxy-2,3-pentanedione + L-homocysteine | cytosol | 4.4.1.21 | SEEE4917_RS43110 | -
Cystathionine Beta-Synthase | L-homocysteine + L-serine → L-cystathionine + H2O | cytosol | 4.2.1.22 | 910413.3.1567_7.peg or 910413.3.1944_5.peg or 910413.3.1955_7.peg | -
cystathionine b-lyase | L-cystathionine + H2O → L-homocysteine + Ammonium + Pyruvate | cytosol | 4.4.1.8 | 910413.3.4663_18.peg | -
Methionine Synthase | 5-Methyltetrahydrofolate + L-homocysteine → H+ + L-methionine + 5,6,7,8-Tetrahydrofolate | cytosol | 2.1.1.13 | 910413.3.1336.peg | -
Methionine Adenosyltransferase | ATP + H2O + L-methionine → S-Adenosyl-L-methionine + phosphate + Diphosphate | cytosol | 2.5.1.6 | SEEE4917_RS45315 | -
L-methionine-S-oxide reductase, reversible | L-Methionine Sulfoxide + Reduced thioredoxin ⇌ H2O + L-methionine + Oxidized thioredoxin | cytosol | 1.8.4.13, 1.8.4.14 | SEEE4917_RS29210 | -
cysteine synthase (Thiosulfate) | O-Acetyl-L-serine + Reduced thioredoxin + thiosulfate(2-) ⇌ Acetate + L-cysteine + H+ + Sulfite + Oxidized thioredoxin | cytosol | 2.5.1.47 | SEEE4917_RS32995 | -
Cysteine Desulfhydrase | L-cysteine + H2O → Hydrogen sulfide + Ammonium + Pyruvate | cytosol | 4.4.1.1 | SEEE4917_RS45665 | -
cysteine synthase | O-Acetyl-L-serine + Hydrogen sulfide → Acetate + L-cysteine + H+ | cytosol | 2.5.1.47 | 910413.3.1567_7.peg or 910413.3.1944_5.peg or 910413.3.1955_7.peg | -
O-Acetyl-L-homoserine succinate-lyase (adding cysteine) | O-Acetyl-L-homoserine + L-cysteine → Acetate + L-cystathionine + H+ | cytosol | 2.5.1.48 | 910413.3.1798.peg | -
O-succinylhomoserine lyase reversible | L-cysteine + O-Succinyl-L-homoserine ⇌ L-cystathionine + H+ + Succinate | cytosol | 4.2.99.9 | SEEE4917_RS32325 | -
O-succinylhomoserine lyase (elimination), reversible | H2O + O-Succinyl-L-homoserine ⇌ 2-Oxobutanoate + H+ + Ammonium + Succinate | cytosol | 4.2.99.9 | SEEE4917_RS32325 | -
5 methyltetrahydropteroyltriglutamate homocysteine S methyltransferase | 5 Methyltetrahydropteroyltri L glutamate + L-homocysteine → L-methionine + Tetrahydropteroyltri L glutamate | cytosol | 2.1.1.14 | 910413.3.2868_18.peg | -
homoserine O-succinyltransferase | L-homoserine + Succinyl-CoA → CoA + O-Succinyl-L-homoserine | cytosol | 2.3.1.46 | 910413.3.1344.peg | -
RE3009C | Phosphoadenosine phosphosulfate + Reduced thioredoxin → 2 H+ + adenosine 3,5-bismonophosphate(4-) + Sulfite + Oxidized thioredoxin | cytosol | - | unknown gene and SEEE4917_RS44565 | -
Serine acetyltransferase (EC 2.3.1.30) | Acetyl-CoA + L-serine → O-Acetyl-L-serine + CoA | cytosol | 2.3.1.30 | 910413.3.4066_1.peg | -
2-keto-4-methylthiobutyrate transamination | 2-keto-4-methylthiobutyrate + L-glutamate → 2-Oxoglutarate + L-methionine | cytosol | 2.6.1.5, 2.6.1.57 | SEEE4917_RS30570 | -
L-Serine Ammonia-Lyase Ec:4.3.1.17 | L-serine → Ammonium + Pyruvate | cytosol | 4.3.1.17 | (SEEE4917_RS44715 or SEEE4917_RS26385 or SEEE4917_RS40695 or SEEE4917_RS39105) and (SEEE4917_RS44715 or SEEE4917_RS26385 or SEEE4917_RS40695 or SEEE4917_RS39105) | -

Subsystem: Methionine and cysteine metabolism